Transport [erm, er] in Saccharomyces cerevisiae S288C
Subsystem of Model Exported from COBRA Toolbox (hongzhonglu/yeast_GEM_multi_omics_analysis), a genome-scale metabolic model of Saccharomyces cerevisiae S288C. It holds 4 reactions.

- lignoceric acid (s_2869) <-> lignoceric acid (s_1085) in the cytoplasm. lignoceric acid transport, ER membrane-ER, no gene assigned.
- cerotic acid (s_2870) <-> cerotic acid (s_0507) in the cytoplasm. cerotic acid transport, ER membrane-ER, no gene assigned.
- ergosterol (s_0667) <-> ergosterol (s_3441) in the cytoplasm. ergosterol transport, ER-ER membrane, no gene assigned.
- phosphate (s_1323) -> phosphate (s_2966) in the cytoplasm. phosphate transport, ER-ER membrane, no gene assigned.